One subsystem of AGORA2 Salmonella enterica subsp enterica serovar Agona str 13 E 05, a genome-scale metabolic model of Salmonella enterica subsp enterica serovar Agona str 13 E 05, version 2.01: 22 reactions and 24 genes.

1. 2-oxodipate:lipoamide 2-oxidoreductase(decarboxylating and acceptor-succinylating)
   2-oxoadipate(2-) + Coenzyme A + Nicotinamide adenine dinucleotide → Carbon dioxide + glutaryl-CoA(5-) + Nicotinamide adenine dinucleotide - reduced  (cytosol)
   Genes: WP_000972961.1

2. Lysine biosynthesis AAA pathway 2/AcetylCoA to Lysine
   N2-Acetyl-L-aminoadipyl-delta-phosphate + Nicotinamide adenine dinucleotide phosphate - reduced → N2-Acetyl-L-aminoadipate semialdehyde + Nicotinamide adenine dinucleotide phosphate + hydrogenphosphate  (cytosol)
   Genes: WP_001289141.1 or SA13_RS14750 or WP_000799940.1
   MetaNetX MNXR22677

3. N2-(D-1-carboxylethyl)-L-lysine:NADP+ oxidoreductase (L-lysine-forming)
   Water + Lysopine + Nicotinamide adenine dinucleotide phosphate ⇌ proton + L-lysine + Nicotinamide adenine dinucleotide phosphate - reduced + Pyruvate  (cytosol)
   Genes: WP_000412193.1 or SA13_RS08940

4. Lysine 2,3-aminomutase (EC 5.4.3.2)
   L-lysine ⇌ (3S)-3,6-Diaminohexanoate  (cytosol)
   Genes: SA13_RS19390
   MetaNetX MNXR3345

5. lysine decarboxylase, EC 4.1.1.18
   proton + L-lysine → 1,5-Diaminopentane + Carbon dioxide  (cytosol)
   Genes: (WP_000978690.1 or WP_001278580.1) or SA13_RS16375 or SA13_RS27390
   MetaNetX MNXR3346

6. Cadaverine aminotranferase
   1,5-Diaminopentane + 2-Oxoglutarate → L-glutamate + Water + proton + Piperideine  (cytosol)

7. 5-aminopentanoate:2-oxoglutarate aminotransferase, EC 2.6.1.48
   5-Aminopentanoate + 2-Oxoglutarate ⇌ L-glutamate + 5-Oxopentanoate  (cytosol)
   MetaNetX MNXR30727

8. succinyldiaminopimelate transaminase, EC 2.6.1.17
   2-Oxoglutarate + N-Succinyl-LL-2,6-diaminoheptanedioate ⇌ L-glutamate + N-Succinyl-2-L-amino-6-oxoheptanedioate  (cytosol)
   Genes: 1265638.3.3650_8.peg
   MetaNetX MNXR32377

9. glutarate-semialdehyde:NAD+ oxidoreductase, EC 1.2.1.20
   Water + Nicotinamide adenine dinucleotide + 5-Oxopentanoate ⇌ Glutarate + 2 proton + Nicotinamide adenine dinucleotide - reduced  (cytosol)
   MetaNetX MNXR4009

10. glutaryl-CoA synthetase, EC 6.2.1.6
   ATP + Coenzyme A + Glutarate → ADP + glutaryl-CoA(5-) + hydrogenphosphate  (cytosol)

11. Piperideine dehydrogenase, EC 1.5.1
   2 Water + Nicotinamide adenine dinucleotide + Piperideine → 5-Aminopentanoate + proton + Nicotinamide adenine dinucleotide - reduced  (cytosol)

12. Lysine racemase
   L-lysine ⇌ D-lysine  (cytosol)
   Genes: SA13_RS07705 or SA13_RS26045

13. D-2,6-Diaminohexanoic acid 5,6-aminomutase
   D-lysine ⇌ 2,5-Diaminohexanoate  (cytosol)
   Genes: WP_000045270.1

14. 4-hydroxy-tetrahydrodipicolinate synthase
   L-Aspartate 4-semialdehyde + Pyruvate ⇌ 4-hydroxy-tetrahydrodipicolinate + Water + proton  (cytosol)
   Genes: 1265638.3.1998.peg

15. 4-hydroxy-tetrahydrodipicolinate reductase
   4-hydroxy-tetrahydrodipicolinate + proton + Nicotinamide adenine dinucleotide - reduced ⇌ Water + Nicotinamide adenine dinucleotide + 2,3,4,5-Tetrahydrodipicolinate  (cytosol)
   Genes: 1265638.3.1161.peg

16. tetrahydrodipicolinate succinylase, EC 2.3.1.117
   Water + Succinyl-CoA + 2,3,4,5-Tetrahydrodipicolinate → Coenzyme A + N-Succinyl-2-L-amino-6-oxoheptanedioate  (cytosol)
   Genes: 1265638.3.4541.peg
   MetaNetX MNXR5036

17. N-acetyl-L,L-diaminopimelate deacetylase, EC 3.5.1.47
   Water + N6-Acetyl-LL-2,6-diaminoheptanedioate ⇌ LL-2,6-Diaminoheptanedioate + Acetate  (cytosol)
   Genes: 1265638.3.4309_17.peg
   MetaNetX MNXR6536

18. diaminopimelate epimerase, EC 5.1.1.7
   LL-2,6-Diaminoheptanedioate ⇌ meso-2,6-Diaminoheptanedioate  (cytosol)
   Genes: WP_001160671.1 or SA13_RS26215
   MetaNetX MNXR1432

19. diaminopimelate decarboxylase, EC 4.1.1.20
   meso-2,6-Diaminoheptanedioate + proton → Carbon dioxide + L-lysine  (cytosol)
   Genes: 1265638.3.3695_21.peg
   MetaNetX MNXR1430

20. HMR 6975, EC 2.1.1.43
   S-Adenosyl-L-methionine + Peptidyl-L-lysine → Protein N6-Methyl-L-Lysine + S-Adenosyl-L-homocysteine  (cytosol)
   Genes: SA13_RS17750
   Rhea 51739; KEGG R03875

21. S-Adenosyl-L-Methionine:Cytochrome-C-L-Lysine N6-Methyltransferase, EC 2.1.1.43
   Protein N6-Methyl-L-Lysine + S-Adenosyl-L-methionine → Protein N6,N6-dimethyl-L-lysine + S-Adenosyl-L-homocysteine  (cytosol)
   Genes: SA13_RS17750
   Rhea 54199; KEGG R04866

22. succinyl-diaminopimelate desuccinylase, EC 3.5.1.18
   Water + N-Succinyl-LL-2,6-diaminoheptanedioate → LL-2,6-Diaminoheptanedioate + Succinate  (cytosol)
   Genes: 1265638.3.1992.peg
   MetaNetX MNXR4792

Genes: WP_000972961.1, 1265638.3.1161.peg, 1265638.3.1998.peg, WP_001289141.1, SA13_RS14750, WP_000799940.1, WP_000412193.1, SA13_RS08940, WP_000045270.1, 1265638.3.4309_17.peg, 1265638.3.3695_21.peg, WP_001160671.1, SA13_RS26215, SA13_RS17750, SA13_RS19390, WP_000978690.1, WP_001278580.1, SA13_RS16375, SA13_RS27390, SA13_RS07705, SA13_RS26045, 1265638.3.1992.peg, 1265638.3.3650_8.peg, 1265638.3.4541.peg

Subsystem: Lysine metabolism